Nucleotides in Mus musculus
Subsystem of RAW264_7_withacetate_lactate (mabouelkheirdepauw/modelwithlactateandacetate), a genome-scale metabolic model of Mus musculus. It holds 106 reactions and 48 genes.

reaction | equation | compartment | EC | gene rule | PMID
Adenosine deaminase, extracellular | Adenosine + H2O + H+ -> Inosine + Ammonium | extracellular | 3.5.4.4 | Ada | -
Adenylate kinase | AMP + ATP <-> 2 ADP | cytoplasm | 2.7.4.3 | (Ak7) or (Ak1) or (Ak5) or (Ak5) | -
Adenylate kinase  mitochondrial | AMP + ATP <-> 2 ADP | mitochondrion | 2.7.4.3 | (Ak3l2-ps) or (Ak3l2-ps) or (Ak2) or (Ak2) or (Ak2) or (Ak3l2-ps) | -
Adentylate kinase (GTP) | AMP + GTP <-> ADP + GDP | cytoplasm | 2.7.4.10, 2.7.4.4 | (Ak5) or (Ak5) | -
Adentylate kinase  GTP | AMP + GTP <-> ADP + GDP | mitochondrion | 2.7.4.10, 2.7.4.4 | Ak3 | -
Adenosine kinase, mitochondria | Adenosine + ATP -> ADP + AMP + H+ | mitochondrion | 2.7.1.20, 2.7.1.74 | - | -
ADPribose diphosphatase | ADPribose + H2O -> AMP + 2 H+ + alpha-D-Ribose 5-phosphate | cytoplasm | 3.6.1.13 | Nudt5 | -
Adenosine monophosphate deaminase | AMP + H2O + H+ -> IMP + Ammonium | cytoplasm | 3.5.4.17, 3.5.4.6 | (Ampd2) or (Ampd1) or (Ampd2) or (Ampd3) or (Ampd2) | -
Adenylosuccinate synthase | L-Aspartate + GTP + IMP -> N6-(1;2-Dicarboxyethyl)-AMP + GDP + 2 H+ + Phosphate | cytoplasm | 6.3.4.4 | (Adss2) or (Adss1) or (Adss1) | -
ADSL1 | N6-(1;2-Dicarboxyethyl)-AMP -> AMP + Fumarate | cytoplasm | - | (Adsl) or (Adsl) | -
IMP dehydrogenase | H2O + IMP + NAD+ -> H+ + NADH + Xanthosine 5-phosphate | cytoplasm | 1.1.1.205 | (Impdh1) or (Impdh2-ps) or (Impdh1) | -
GMP synthase | ATP + L-Glutamine + H2O + Xanthosine 5-phosphate -> AMP + L-Glutamate + GMP + 2 H+ + Diphosphate | cytoplasm | 6.3.5.2 | Gmps | -
Guanylate kinase (GMP:ATP) | ATP + GMP <-> ADP + GDP | cytoplasm | 2.7.4.8 | Guk1 | -
GMP reductase | GMP + 2 H+ + NADPH -> IMP + NADP+ + Ammonium | cytoplasm | 1.7.1.7 | (Gmpr) or (Gmpr2) or (Gmpr2) or (Gmpr2) | -
5'-nucleotidase (GMP) | GMP + H2O -> Guanosine + Phosphate | cytoplasm | 3.1.3.5 | Nt5c2 | -
5'-nucleotidase (XMP) | H2O + Xanthosine 5-phosphate -> Phosphate + Xanthosine | cytoplasm | 3.1.3.5 | Nt5c2 | -
Purine-nucleoside phosphorylase (Xanthosine) | Phosphate + Xanthosine <-> alpha-D-Ribose 1-phosphate + Xanthine | cytoplasm | 2.4.2.-, 2.4.2.1 | Pnp | -
Purine-nucleoside phosphorylase (Adenosine) | Adenosine + Phosphate <-> Adenine + alpha-D-Ribose 1-phosphate | cytoplasm | 2.4.2.1 | Pnp | -
ATP:cytidine 5'-phosphotransferase | ATP + Cytidine -> ADP + CMP + H+ | cytoplasm | 2.7.1.213, 2.7.1.48 | (Uck2) or (Uck1) | -
Cytidylate kinase (CMP) | ATP + CMP <-> ADP + CDP | cytoplasm | 2.7.4.14, 2.7.4.25 | Cmpk1 | -
Cytidylate kinase (CMP,dGTP) | CMP + dGTP <-> CDP + dGDP | cytoplasm | - | Cmpk1 | -
Cytidylate kinase (CMP)(GTP) | CMP + GTP <-> CDP + GDP | cytoplasm | - | (Ak5) or (Ak5) | -
CYTK5 | CTP + dCMP <-> CDP + dCDP | cytoplasm | - | Cmpk1 | -
CYTK6 | CMP + CTP <-> 2 CDP | cytoplasm | - | Cmpk1 | -
Cytidylate kinase (CMP,UTP) | CMP + UTP <-> CDP + UDP | cytoplasm | - | Cmpk1 | -
Cytidylate kinase (CMP,dATP) | CMP + dATP <-> CDP + dADP | cytoplasm | - | Cmpk1 | -
Cytidylate kinase (CMP,dCTP) | CMP + dCTP <-> CDP + dCDP | cytoplasm | - | Cmpk1 | -
Nucleoside-diphosphate kinase (ATP:CDP) | ATP + CDP <-> ADP + CTP | cytoplasm | 2.7.4.6 | (Nme3) or (Nme7) or (Nme2 and Nme1) or (Nme7) or (Nme6) or (Nme2 and Nme1) | -
UMP kinase (CTP) | CTP + UMP <-> CDP + UDP | cytoplasm | - | Cmpk1 | -
Ribonucleoside-diphosphate reductase (CDP) | CDP + Reduced thioredoxin -> dCDP + H2O + Oxidized thioredoxin | cytoplasm | 1.17.4.1 | Rrm1 and Rrm2 | -
Cytidylate kinase (dCMP,dGTP) | dCMP + dGTP <-> dCDP + dGDP | cytoplasm | - | Cmpk1 | -
Cytidylate kinase (dCMP,dCTP) | dCMP + dCTP <-> 2 dCDP | cytoplasm | - | Cmpk1 | -
Cytidylate kinase (dCMP,dATP) | dATP + dCMP <-> dADP + dCDP | cytoplasm | - | Cmpk1 | -
Adenylate kinase (d form) | dAMP + dATP <-> 2 dADP | cytoplasm | - | (Ak5) or (Ak5) | -
Nucleoside-diphosphate kinase (ATP:dADP) | ATP + dADP <-> ADP + dATP | cytoplasm | 2.7.4.6 | (Nme3) or (Nme2 and Nme1) or (Nme6) or (Nme7) or (Nme7) or (Nme2 and Nme1) | -
UMP kinase (dATP) | dATP + UMP <-> dADP + UDP | cytoplasm | - | Cmpk1 | -
Cytidylate kinase (dCMP,UTP) | dCMP + UTP <-> dCDP + UDP | cytoplasm | - | Cmpk1 | -
Cytidylate kinase (dCMP) | ATP + dCMP <-> ADP + dCDP | cytoplasm | 2.7.4.13, 2.7.4.14, 2.7.4.25 | Cmpk1 | -
Cytidylate kinase (dCMP)(GTP) | dCMP + GTP <-> dCDP + GDP | cytoplasm | - | (Ak5) or (Ak5) | -
Nucleoside-diphosphate kinase (ATP:dCDP) | ATP + dCDP <-> ADP + dCTP | cytoplasm | 2.7.4.6 | (Nme3) or (Nme2 and Nme1) or (Nme6) or (Nme7) or (Nme7) or (Nme2 and Nme1) | -
UMP kinase (dCTP) | dCTP + UMP <-> dCDP + UDP | cytoplasm | - | Cmpk1 | -
Deoxyguanylate kinase (dGMP:ATP) | ATP + dGMP <-> ADP + dGDP | cytoplasm | 2.7.4.12, 2.7.4.13, 2.7.4.8 | Guk1 | -
Nucleoside-diphosphate kinase (ATP:dGDP) | ATP + dGDP <-> ADP + dGTP | cytoplasm | 2.7.4.6 | (Nme3) or (Nme2 and Nme1) or (Nme6) or (Nme7) or (Nme7) or (Nme2 and Nme1) | -
UMP kinase (dGTP) | dGTP + UMP <-> dGDP + UDP | cytoplasm | - | Cmpk1 | -
Thioredoxin reductase (NADPH) | H+ + NADPH + Oxidized thioredoxin -> NADP+ + Reduced thioredoxin | cytoplasm | 1.6.4.5, 1.8.1.9 | (Txnrd1) or (Txnrd1) or (Txnrd1) or (Txnrd1) | -
Ribonucleoside-diphosphate reductase (ADP) | ADP + Reduced thioredoxin -> dADP + H2O + Oxidized thioredoxin | cytoplasm | 1.17.4.1 | Rrm1 and Rrm2 | -
Ribonucleoside-diphosphate reductase (GDP) | GDP + Reduced thioredoxin -> dGDP + H2O + Oxidized thioredoxin | cytoplasm | 1.17.4.1 | Rrm1 and Rrm2 | -
Ribonucleoside-diphosphate reductase (UDP) | Reduced thioredoxin + UDP -> dUDP + H2O + Oxidized thioredoxin | cytoplasm | 1.17.4.1 | Rrm1 and Rrm2 | -
Nucleoside-diphosphatase (dUDP) | dUDP + H2O -> dUMP + H+ + Phosphate | cytoplasm | 3.6.1.23 | Dtymk | -
Thymidylate synthase | dUMP + 5;10-Methylenetetrahydrofolate -> 7;8-Dihydrofolate + dTMP | cytoplasm | 2.1.1.45 | Tyms | -
DTMP kinase | ATP + dTMP <-> ADP + dTDP | cytoplasm | 2.7.4.12, 2.7.4.13, 2.7.4.9 | Dtymk | -
Nucleoside-diphosphate kinase (ATP:dTDP) | ATP + dTDP <-> ADP + dTTP | cytoplasm | 2.7.4.6 | (Nme3) or (Nme2 and Nme1) or (Nme6) or (Nme7) or (Nme7) or (Nme2 and Nme1) | -
Nucleoside-diphosphate kinase (ATP:dUDP) | ATP + dUDP <-> ADP + dUTP | cytoplasm | 2.7.4.6 | (Nme3) or (Nme2 and Nme1) or (Nme6) or (Nme7) or (Nme7) or (Nme2 and Nme1) | -
Cytidylate kinase (CMP,dGTP),nuclear | CMP + dGTP <-> CDP + dGDP | nucleus | - | Cmpk1 | -
Cytidylate kinase (CMP),nuclear | ATP + CMP <-> ADP + CDP | nucleus | 2.7.4.14, 2.7.4.25 | Cmpk1 | -
Cytidylate kinase (dCMP,CTP),nuclear | CTP + dCMP <-> CDP + dCDP | nucleus | - | Cmpk1 | -
Cytidylate kinase (CMP),nuclear | CMP + GTP <-> CDP + GDP | nucleus | - | Cmpk1 | -
Cytidylate kinase (CMP,CTP),nuclear | CMP + CTP <-> 2 CDP | nucleus | - | Cmpk1 | -
Cytidylate kinase (CMP,UTP),nuclear | CMP + UTP <-> CDP + UDP | nucleus | - | Cmpk1 | -
Cytidylate kinase (CMP,dATP),nuclear | CMP + dATP <-> CDP + dADP | nucleus | - | Cmpk1 | -
Cytidylate kinase (CMP,dCTP),nuclear | CMP + dCTP <-> CDP + dCDP | nucleus | - | Cmpk1 | -
UMP kinase (CTP),nuclear | CTP + UMP <-> CDP + UDP | nucleus | - | Cmpk1 | -
Cytidylate kinase (dCMP,dGTP),nuclear | dCMP + dGTP <-> dCDP + dGDP | nucleus | - | Cmpk1 | -
Cytidylate kinase (dCMP,dCTP),nuclear | dCMP + dCTP <-> 2 dCDP | nucleus | - | Cmpk1 | -
Cytidylate kinase (dCMP,dATP),nuclear | dATP + dCMP <-> dADP + dCDP | nucleus | - | Cmpk1 | -
UMP kinase (dATP),nuclear | dATP + UMP <-> dADP + UDP | nucleus | - | Cmpk1 | -
Cytidylate kinase (dCMP,CTP),nuclear | dCMP + UTP <-> dCDP + UDP | nucleus | - | Cmpk1 | -
Cytidylate kinase (dCMP),nuclear | ATP + dCMP <-> ADP + dCDP | nucleus | 2.7.4.13, 2.7.4.14, 2.7.4.25 | Cmpk1 | -
Cytidylate kinase (dCMP,GTP),nuclear | dCMP + GTP <-> dCDP + GDP | nucleus | - | Cmpk1 | -
UMP kinase (dCTP),nuclear | dCTP + UMP <-> dCDP + UDP | nucleus | - | Cmpk1 | -
UMP kinase (dGTP),nuclear | dGTP + UMP <-> dGDP + UDP | nucleus | - | Cmpk1 | -
Deoxyadenosine deaminase, extracellular | Deoxyadenosine + H2O + H+ -> Deoxyinosine + Ammonium | extracellular | 3.5.4.4 | Ada | -
Deoxycytidine kinase, nuclear (ATP) | ATP + Deoxycytidine <-> ADP + dCMP + H+ | nucleus | 2.7.1.145, 2.7.1.213, 2.7.1.74 | Dck | -
Deoxycytidine kinase, nuclear (UTP) | Deoxycytidine + UTP <-> dCMP + H+ + UDP | nucleus | 2.7.1.74 | Dck | -
Deoxycytidine deaminase, nuclear | Deoxycytidine + H2O + H+ -> Deoxyuridine + Ammonium | nucleus | 3.5.4.5 | Aicda | -
Deoxyguanosine kinase | ATP + Deoxyguanosine -> ADP + dGMP + H+ | mitochondrion | 2.7.1.113, 2.7.1.145, 2.7.1.74 | (Dguok) or (Dguok) or (Dguok) or (Dguok) or (Dguok) | -
Deoxyguanylate kinase (dGMP:dATP) (mitochondrial) | dATP + dGMP <-> dADP + dGDP | mitochondrion | - | - | -
Nucleoside-diphosphate kinase, mitochondria | ATP + dADP <-> ADP + dATP | mitochondrion | 2.7.4.6 | Nme4 | -
Nucleoside-diphosphate kinase (ATP:dGDP), mitochondrial | ATP + dGDP <-> ADP + dGTP | mitochondrion | 2.7.4.6 | Nme4 | -
Deoxyuridine kinase (ATP:Deoxyuridine) | ATP + Deoxyuridine -> ADP + dUMP + H+ | cytoplasm | 2.7.1.145, 2.7.1.21 | (Tk1) or (Tk2) | -
Deoxyuridine phosphorylase | Deoxyuridine + Phosphate <-> 2-Deoxy-D-ribose 1-phosphate + Uracil | cytoplasm | 2.4.2.1, 2.4.2.2, 2.4.2.3 | (Pnp) or (Upp2) | -
Nucleoside-diphosphate kinase (ATP:GDP) | ATP + GDP <-> ADP + GTP | cytoplasm | 2.7.4.6 | (Nme3) or (Nme6) or (Nme2 and Nme1) or (Nme7) or (Nme2 and Nme1) or (Nme7) | -
Nucleoside-diphosphate kinase (ATP:GDP), mitochondrial | ATP + GDP <-> ADP + GTP | mitochondrion | 2.7.4.6 | Nme4 | -
Nucleoside-diphosphate kinase (ATP:UDP) | ATP + UDP <-> ADP + UTP | cytoplasm | 2.7.4.6 | (Nme3) or (Nme7) or (Nme2 and Nme1) or (Nme6) or (Nme2 and Nme1) or (Nme7) | -
CTP synthase  NH3 | ATP + Ammonium + UTP -> ADP + CTP + 2 H+ + Phosphate | cytoplasm | 6.3.4.2 | Ctps1 | -
UMP kinase (UTP) | UMP + UTP <-> 2 UDP | cytoplasm | - | Cmpk1 | -
ATP:dTDP phosphotransferase, mitochondria | ATP + dTDP <-> ADP + dTTP | mitochondrion | 2.7.4.6 | Nme4 | -
Nucleoside-diphosphate kinase (ATP:dUDP), nuclear | ATP + dUDP <-> ADP + dUTP | nucleus | 2.7.4.6 | (Nme2 and Nme1) or (Nme1 and Nme2) | -
DUTP diphosphatase, nuclear | dUTP + H2O -> dUMP + H+ + Diphosphate | nucleus | 3.6.1.-, 3.6.1.23, 3.6.1.9 | Dut | -
ATP:dCDP phosphotransferase, mitochondria | ATP + dCDP <-> ADP + dCTP | mitochondrion | 2.7.4.6 | Nme4 | -
5'-nucleotidase (dAMP) | dAMP + H2O -> Deoxyadenosine + Phosphate | cytoplasm | 3.1.3.5, 3.1.3.89 | Nt5c2 | -
Deoxyadenosine deaminase | Deoxyadenosine + H2O + H+ -> Deoxyinosine + Ammonium | cytoplasm | 3.5.4.4 | Ada | -
5'-nucleotidase (AMP) | AMP + H2O -> Adenosine + Phosphate | cytoplasm | 3.1.3.5 | (Nt5c2) or (S0001) or (S0001) | -
Adenosine kinase | Adenosine + ATP -> ADP + AMP + H+ | cytoplasm | 2.7.1.20, 2.7.1.74 | (Adk) or (Adk) | -
5'-nucleotidase (dGMP) | dGMP + H2O -> Deoxyguanosine + Phosphate | cytoplasm | 3.1.3.5, 3.1.3.89 | (Nt5c2) or (Nt5c) | -
Thymidine kinase (ATP:thymidine) | ATP + Thymidine -> ADP + dTMP + H+ | cytoplasm | 2.7.1.145, 2.7.1.21 | (Tk2) or (Tk1) | -
UMP kinase | ATP + UMP <-> ADP + UDP | cytoplasm | 2.7.4.14, 2.7.4.22, 2.7.4.4 | Cmpk1 | -
UMP kinase (UTP),nuclear | UMP + UTP <-> 2 UDP | nucleus | - | Cmpk1 | -
UMP kinase (GTP) | GTP + UMP <-> GDP + UDP | cytoplasm | - | Cmpk1 | -
UMP kinase (GTP),nuclear | GTP + UMP <-> GDP + UDP | nucleus | - | Cmpk1 | -
UMP kinase  nuclear | ATP + UMP <-> ADP + UDP | nucleus | 2.7.4.14, 2.7.4.22, 2.7.4.4 | Cmpk1 | -
DUTP diphosphatase | dUTP + H2O -> dUMP + H+ + Diphosphate | mitochondrion | 3.6.1.-, 3.6.1.23, 3.6.1.9 | Dut | -
Uridylate kinase (dUMP), mitochondrial | ATP + dUMP <-> ADP + dUDP | mitochondrion | 2.7.4.13, 2.7.4.4, 2.7.4.9 | - | -
ATP:dUDP phosphotransferase, mitochondria | ATP + dUDP <-> ADP + dUTP | mitochondrion | 2.7.4.6 | Nme4 | -
5'-nucleotidase (dTMP), mitochondrial | dTMP + H2O -> Phosphate + Thymidine | mitochondrion | 3.1.3.35, 3.1.3.5, 3.1.3.89 | Nt5m | -
Thymidine kinase (ATP:thymidine) | ATP + Thymidine -> ADP + dTMP + H+ | mitochondrion | 2.7.1.145, 2.7.1.21 | Tk2 | -

Genes: Ada, Ak7, Ak1, Ak5, Ak3l2-ps, Ak2, Ak3, Adk, Nudt5, Adsl, Adss2, Adss1, Ampd2, Ampd1, Ampd3, Ctps1, Uck2, Uck1, Cmpk1, Dck, Aicda, Guk1, Dguok, Dtymk, Tk1, Tk2, Pnp, Upp2, Dut, Gmpr, Gmpr2, Gmps, Impdh1, Impdh2-ps, Nme3, Nme6, Nme2, Nme1, Nme7, Nme4, Nt5c2, Nt5m, S0001, Nt5c, Rrm1, Rrm2, Tyms, Txnrd1